2-Oxocarboxylic acid metabolism - Gorilla gorilla gorilla (western lowland gorilla)
KEGG pathway ggo01210
Organism: Gorilla gorilla gorilla (western lowland gorilla) (Eukaryotes > Animals > Mammals > Primates)
Derived from the reference map by orthology, which does not show that the pathway is active here.
Class: Pathway map

Citrate cycle, first carbon oxidation, oxaloacetate => 2-oxoglutarate (module M00010, complete in this genome):
1) Oxaloacetate + Acetyl-CoA => Citrate. Citrate + CoA <=> Acetyl-CoA + H2O + Oxaloacetate (R00351, EC 2.3.3.1). Catalysed by citrate synthase: 101124592, CS (101144777).
2) Citrate => Isocitrate. Citrate <=> cis-Aconitate + H2O (R01325, EC 4.2.1.3). Catalysed by aconitate hydratase: ACO2 (101126782), ACO1 (101132086). Then: Isocitrate <=> cis-Aconitate + H2O (R01900, EC 4.2.1.3). Catalysed by aconitate hydratase: ACO2, ACO1. Alternatively: Citrate <=> Isocitrate (R01324, EC 4.2.1.3). Catalysed by aconitate hydratase: ACO2, ACO1.
3) Isocitrate => 2-Oxoglutarate. Isocitrate + NADP+ <=> Oxalosuccinate + NADPH + H+ (R01899, EC 1.1.1.42). Catalysed by isocitrate dehydrogenase: IDH1 (101150530), IDH2 (101151172). Then: Oxalosuccinate <=> 2-Oxoglutarate + CO2 (R00268, EC 1.1.1.42). Catalysed by isocitrate dehydrogenase: IDH1, IDH2. Alternatively: Isocitrate + NADP+ <=> 2-Oxoglutarate + CO2 + NADPH + H+ (R00267, EC 1.1.1.42). Catalysed by isocitrate dehydrogenase: IDH1, IDH2. Alternatively: Isocitrate + NAD+ <=> 2-Oxoglutarate + CO2 + NADH + H+ (R00709, EC 1.1.1.41). Catalysed by isocitrate dehydrogenase (NAD+): IDH3G (101126919), IDH3A (101135027), IDH3B (101141517).

Further reactions:
3-Methyl-2-oxobutanoic acid <=> L-Valine. L-Valine + 2-Oxoglutarate <=> 3-Methyl-2-oxobutanoic acid + L-Glutamate (R01214, EC 2.6.1.42). Catalysed by branched-chain amino acid aminotransferase: BCAT1 (101141824), BCAT2 (129528628).
(S)-3-Methyl-2-oxopentanoic acid <=> L-Isoleucine. L-Isoleucine + 2-Oxoglutarate <=> (S)-3-Methyl-2-oxopentanoic acid + L-Glutamate (R02199, EC 2.6.1.42). Catalysed by branched-chain amino acid aminotransferase: BCAT1, BCAT2.
L-Glutamate => N-Acetyl-L-glutamate. Acetyl-CoA + L-Glutamate <=> CoA + N-Acetyl-L-glutamate (R00259, EC 2.3.1.1). Catalysed by N-acetylglutamate synthase: NAGS (101144816).
N-Acetylornithine => L-Ornithine. N-Acetylornithine + H2O <=> Acetate + L-Ornithine (R00669, EC 3.5.1.14). Catalysed by aminoacylase: ACY1 (129532583).
2-Oxoglutarate <=> L-Glutamate. L-Alanine + 2-Oxoglutarate <=> Pyruvate + L-Glutamate (R00258, EC 2.6.1.2). Catalysed by alanine transaminase: GPT2 (101142979), GPT (129524095).
Links 2-Oxoglutarate + L-Phenylalanine and L-Glutamate + Phenylpyruvate. L-Phenylalanine + 2-Oxoglutarate <=> Phenylpyruvate + L-Glutamate (R00694, EC 2.6.1.1). Catalysed by aspartate aminotransferase, cytoplasmic: GOT1 (101131156), GOT1L1 (101148329); aspartate aminotransferase, mitochondrial: GOT2 (101150932).
Links 2-Oxoglutarate + L-Tyrosine and L-Glutamate + 3-(4-Hydroxyphenyl)pyruvate. L-Tyrosine + 2-Oxoglutarate <=> 3-(4-Hydroxyphenyl)pyruvate + L-Glutamate (R00734, EC 2.6.1.1). Catalysed by aspartate aminotransferase, cytoplasmic: GOT1, GOT1L1; aspartate aminotransferase, mitochondrial: GOT2.
2-Oxoglutarate => Succinyl-CoA. 2-Oxoglutarate + CoA + NAD+ <=> Succinyl-CoA + CO2 + NADH + H+ (R08549, EC 1.2.1.105). Catalysed by 2-oxoglutarate dehydrogenase E1 component: OGDHL (101130915), OGDH (101144118); dihydrolipoyl dehydrogenase: DLD (101133553); 2-oxoglutarate dehydrogenase E2 component (dihydrolipoamide succinyltransferase): DLST (101123822), 101140310.
2-Oxoadipate => Glutaryl-CoA. 2-Oxoadipate + CoA + NAD+ <=> Glutaryl-CoA + CO2 + NADH + H+ (R01933, EC 1.2.1.-). Catalysed by dihydrolipoyl dehydrogenase: DLD; 2-oxoglutarate dehydrogenase E2 component (dihydrolipoamide succinyltransferase): DLST, 101140310; 2-oxoadipate dehydrogenase E1 component: DHTKD1 (101146441).
2-Oxoadipate <=> L-2-Aminoadipate. L-2-Aminoadipate + 2-Oxoglutarate <=> 2-Oxoadipate + L-Glutamate (R01939, EC 2.6.1.39). Catalysed by kynurenine/2-aminoadipate aminotransferase: AADAT (101151419).
Pyruvate => Acetyl-CoA. Pyruvate + CoA + NAD+ <=> Acetyl-CoA + CO2 + NADH + H+ (R00209, EC 1.2.1.104). Catalysed by pyruvate dehydrogenase E1 component subunit alpha: PDHA1 (101125835), PDHA2 (101128322); pyruvate dehydrogenase E1 component subunit beta: PDHB (101134780); dihydrolipoyl dehydrogenase: DLD; pyruvate dehydrogenase E2 component (dihydrolipoyllysine-residue acetyltransferase): DLAT (101137170).
3-Methyl-2-oxobutanoic acid => 2-Methylpropanoyl-CoA. 3-Methyl-2-oxobutanoic acid + CoA + NAD+ <=> 2-Methylpropanoyl-CoA + CO2 + NADH + H+ (R01210, EC 1.2.1.25). Catalysed by 2-oxoisovalerate dehydrogenase E1 component subunit alpha: BCKDHA (101128832); 2-oxoisovalerate dehydrogenase E1 component subunit beta: BCKDHB (101132793); dihydrolipoyl dehydrogenase: DLD; 2-oxoisovalerate dehydrogenase E2 component (dihydrolipoyl transacylase): DBT (101149784).
2-Oxobutanoate <=> (S)-2-Aminobutanoate. (S)-2-Aminobutanoate + 2-Oxoglutarate <=> 2-Oxobutanoate + L-Glutamate (R10991, EC 2.6.1.42). Catalysed by branched-chain amino acid aminotransferase: BCAT1, BCAT2.
2-Oxobutanoate <=> (S)-2-Aminobutanoate. L-Alanine + 2-Oxobutanoate <=> Pyruvate + (S)-2-Aminobutanoate (R10992, EC 2.6.1.44). Catalysed by alanine-glyoxylate transaminase / (R)-3-amino-2-methylpropionate-pyruvate transaminase: AGXT2 (101147587).
(S)-3-Methyl-2-oxopentanoic acid => (S)-2-Methylbutanoyl-CoA. (S)-3-Methyl-2-oxopentanoic acid + CoA + NAD+ <=> (S)-2-Methylbutanoyl-CoA + CO2 + NADH + H+ (R03171, EC 1.2.1.25). Catalysed by 2-oxoisovalerate dehydrogenase E1 component subunit alpha: BCKDHA; 2-oxoisovalerate dehydrogenase E1 component subunit beta: BCKDHB; dihydrolipoyl dehydrogenase: DLD; 2-oxoisovalerate dehydrogenase E2 component (dihydrolipoyl transacylase): DBT.
Oxaloacetate <=> L-Aspartate. L-Aspartate + 2-Oxoglutarate <=> Oxaloacetate + L-Glutamate (R00355, EC 2.6.1.1). Catalysed by aspartate aminotransferase, cytoplasmic: GOT1, GOT1L1; aspartate aminotransferase, mitochondrial: GOT2.
4-Methyl-2-oxopentanoate <=> L-Leucine. L-Leucine + 2-Oxoglutarate <=> 4-Methyl-2-oxopentanoate + L-Glutamate (R01090, EC 2.6.1.42). Catalysed by branched-chain amino acid aminotransferase: BCAT1, BCAT2.
4-Methyl-2-oxopentanoate => 3-Methylbutanoyl-CoA. 4-Methyl-2-oxopentanoate + CoA + NAD+ <=> 3-Methylbutanoyl-CoA + CO2 + NADH + H+ (R01651, EC 1.2.1.25). Catalysed by 2-oxoisovalerate dehydrogenase E1 component subunit alpha: BCKDHA; 2-oxoisovalerate dehydrogenase E1 component subunit beta: BCKDHB; dihydrolipoyl dehydrogenase: DLD; 2-oxoisovalerate dehydrogenase E2 component (dihydrolipoyl transacylase): DBT.
L-Alanine <=> Pyruvate. L-Alanine + Glyoxylate <=> Pyruvate + Glycine (R00369, EC 2.6.1.44). Catalysed by alanine-glyoxylate transaminase / (R)-3-amino-2-methylpropionate-pyruvate transaminase: AGXT2; alanine-glyoxylate transaminase / serine-glyoxylate transaminase / serine-pyruvate transaminase: AGXT (101152477).
Links 2-Oxo-5-methylthiopentanoic acid and Homomethionine. 2-Oxo-5-methylthiopentanoic acid + L-Amino acid <=> Homomethionine + 2-Oxo acid (R08622, EC 2.6.1.-). Catalysed by branched-chain amino acid aminotransferase: BCAT1, BCAT2.
Links 2-Oxo-6-methylthiohexanoic acid and Dihomomethionine. 2-Oxo-6-methylthiohexanoic acid + L-Amino acid <=> Dihomomethionine + 2-Oxo acid (R08626, EC 2.6.1.-). Catalysed by branched-chain amino acid aminotransferase: BCAT1, BCAT2.

Modules complete in this genome:
Lysine degradation, lysine => saccharopine => acetoacetyl-CoA (M00032)
Citrate cycle, first carbon oxidation, oxaloacetate => 2-oxoglutarate (M00010)
Citrate cycle, second carbon oxidation, 2-oxoglutarate => oxaloacetate (M00011)
Pyruvate oxidation, pyruvate => acetyl-CoA (M00307)
